SRR9220580.asm1 (Gibbons-Lab/2021_microbiome_course_data): Lipids
Organism: an organism or community that the file does not name
10 reactions and 12 genes.
The model file names no subsystems; reactions are grouped by the subsystem or pathway that their identifiers have in BiGG, VMH, KEGG or MetaCyc, so a group may be only a fragment of its pathway.

1. Acetyl CoA C acyltransferase  decanoyl CoA, EC 2.3.1.16
   Acetyl-CoA + Decanoyl CoA ⇌ 3-Oxododecanoyl-CoA + CoA  (cytosol)
   Genes: k141_224_77

2. Acetyl CoA C acyltransferase  dodecanoyl CoA
   Acetyl-CoA + Dodecanoyl CoA n C120CoA ⇌ 3-Oxotetradecanoyl-CoA + CoA  (cytosol)
   Genes: k141_224_77

3. Acyl CoA dehydrogenase  decanoyl CoA, EC 1.3.99.3
   Decanoyl CoA + NAD+ ⇌ Trans-Dec-2-enoyl-CoA + H+ + NADH  (cytosol)
   Genes: k141_360_149

4. Acyl CoA dehydrogenase  dodecanoyl CoA
   Dodecanoyl CoA n C120CoA + NAD+ ⇌ H+ + NADH + Trans Dodec 2 enoyl CoA  (cytosol)
   Genes: k141_360_149

5. 3 hydroxyacyl CoA dehydratase  3 hydroxydodecanoyl CoA, EC 4.2.1.17, 4.2.1.74
   (S)-3-Hydroxydodecanoyl-CoA ⇌ H2O + Trans Dodec 2 enoyl CoA  (cytosol)
   Genes: k141_26_152

6. Acyl-CoA dehydrogenase (hexadecanoyl-CoA)
   NAD+ + Palmitoyl-CoA (n-C16:0CoA) ⇌ H+ + Trans-Hexadec-2-enoyl-CoA + NADH  (cytosol)
   Genes: k141_273_322 or k141_360_149

7. 3 hydroxyacyl CoA dehydrogenase  acetoacetyl CoA, EC 1.1.1.35
   Acetoacetyl-CoA + H+ + NADH ⇌ S 3 Hydroxybutyryl CoA + NAD+  (cytosol)
   Genes: k141_26_154

8. 3 hydroxyacyl CoA dehydratase  3 hydroxybutanoyl CoA, EC 4.2.1.150, 4.2.1.17, 4.2.1.55
   S 3 Hydroxybutyryl CoA ⇌ Crotonoyl-CoA + H2O  (cytosol)
   Genes: k141_26_152

9. 3 hydroxyacyl CoA dehydrogenase
   3-Hydroxy-2-methylpropanoate + NAD+ → H+ + S Methylmalonate semialdehyde + NADH  (cytosol)
   Genes: k141_26_154

10. B-ketoacyl synthetase (n-C14:0), EC 2.3.1.41
   Acetyl-CoA + 17 H+ + 6 Malonyl CoA + 12 NADPH → 6 CO2 + 7 CoA + 5 H2O + 12 NADP+ + Tetradecanoate (n-C14:0)  (cytosol)
   Genes: (k141_26_76 and k141_720_101 and k141_720_103 and k141_720_104 and k141_720_105) or (k141_322_89 and k141_360_14 and k141_720_101 and k141_720_103 and k141_720_104 and k141_720_105)